Psychrobacter_sp_S10_bc08_testmultiplegenomes (TheMEMOLab/SalmonMicrobialGenomeAtlas_SMGA): Pyruvate metabolism
Organism: an organism or community that the file does not name
23 reactions and 34 genes.

1. aldehyde dehydrogenase (aminoacetaldehyde, nad[c]) (AACGLYDH)
   Aminoacetaldehyde + H2O + NAD+ <=> Glycine + 2 H+ + NADH  (cytosol)
   Genes: Psychrobacter_sp._S10_bc08__testmultiplegenomes.RAST.CDS.2300 or Psychrobacter_sp._S10_bc08__testmultiplegenomes.RAST.CDS.2067 or Psychrobacter_sp._S10_bc08__testmultiplegenomes.RAST.CDS.1955 or Psychrobacter_sp._S10_bc08__testmultiplegenomes.RAST.CDS.1956 or Psychrobacter_sp._S10_bc08__testmultiplegenomes.RAST.CDS.2610 or Psychrobacter_sp._S10_bc08__testmultiplegenomes.RAST.CDS.1520

2. acetate kinase (ACKr), EC 2.7.2.1, 2.7.2.15
   Acetate + ATP <=> Acetyl phosphate + ADP  (cytosol)
   Genes: Psychrobacter_sp._S10_bc08__testmultiplegenomes.RAST.CDS.547

3. phosphotransacetylase (PTAr), EC 2.3.1.8
   Acetyl-CoA + phosphate <=> Acetyl phosphate + CoA  (cytosol)
   Genes: Psychrobacter_sp._S10_bc08__testmultiplegenomes.RAST.CDS.548

4. alcohol dehydrogenase (glycerol) (ALCD19), EC 1.1.1.21, 1.1.1.72
   D-Glyceraldehyde + H+ + NADH <=> Glycerol + NAD+  (cytosol)
   Genes: Psychrobacter_sp._S10_bc08__testmultiplegenomes.RAST.CDS.1672 or Psychrobacter_sp._S10_bc08__testmultiplegenomes.RAST.CDS.2178 or Psychrobacter_sp._S10_bc08__testmultiplegenomes.RAST.CDS.900 or Psychrobacter_sp._S10_bc08__testmultiplegenomes.RAST.CDS.1595

5. alcohol dehydrogenase (butanol) (ALCD4), EC 1.1.1, 1.1.1.-
   butanol + NAD+ <=> Butanal + H+ + NADH  (cytosol)
   Genes: Psychrobacter_sp._S10_bc08__testmultiplegenomes.RAST.CDS.2065

6. alcohol dehydrogenase Propanal (ALCDPPAL)
   H+ + NADH + Propanal <=> NAD+ + 1-Propanol  (cytosol)
   Genes: Psychrobacter_sp._S10_bc08__testmultiplegenomes.RAST.CDS.2178 or Psychrobacter_sp._S10_bc08__testmultiplegenomes.RAST.CDS.1672 or Psychrobacter_sp._S10_bc08__testmultiplegenomes.RAST.CDS.1595 or Psychrobacter_sp._S10_bc08__testmultiplegenomes.RAST.CDS.900

7. Aldose Reductase (Methylglyoxal) (ALR2), EC 1.1.1, 1.1.1.-
   H+ + methylglyoxal + NADPH => hydroxyacetone + NADP+  (cytosol)
   Genes: Psychrobacter_sp._S10_bc08__testmultiplegenomes.RAST.CDS.2065

8. Lactaldehyde Dehydrogenase (LCADi), EC 1.2.1.22
   H2O + (S)-lactaldehyde + NAD+ => 2 H+ + L-lactate + NADH  (cytosol)
   Genes: Psychrobacter_sp._S10_bc08__testmultiplegenomes.RAST.CDS.2297

9. L-Lactate dehydrogenase, irreversible (L_LACD)
   2 Ferricytochrome c + L-lactate => 2 Ferrocytochrome C + 2 H+ + Pyruvate  (cytosol)
   Genes: Psychrobacter_sp._S10_bc08__testmultiplegenomes.RAST.CDS.2321 or Psychrobacter_sp._S10_bc08__testmultiplegenomes.RAST.CDS.1469

10. 2-aceto-2-hydroxybutanoate synthase (ACHBS), EC 2.2.1.6
   2-Oxobutanoate + H+ + Pyruvate => (S)-2-Aceto-2-hydroxybutanoate + CO2  (cytosol)
   Genes: Psychrobacter_sp._S10_bc08__testmultiplegenomes.RAST.CDS.139 or Psychrobacter_sp._S10_bc08__testmultiplegenomes.RAST.CDS.138

11. D-Lactate Dehydrogenase (LDH_D), EC 1.1.1.28
   D-lactate + NAD+ <=> H+ + NADH + Pyruvate  (cytosol)
   Genes: Psychrobacter_sp._S10_bc08__testmultiplegenomes.RAST.CDS.2322 or Psychrobacter_sp._S10_bc08__testmultiplegenomes.RAST.CDS.1952

12. pyruvate dehydrogenase (PDH), EC 1.2.1, 1.2.1.51, 1.2.4.1
   CoA + NAD+ + Pyruvate => Acetyl-CoA + CO2 + NADH  (cytosol)
   Genes: Psychrobacter_sp._S10_bc08__testmultiplegenomes.RAST.CDS.1812 or Psychrobacter_sp._S10_bc08__testmultiplegenomes.RAST.CDS.2651 or Psychrobacter_sp._S10_bc08__testmultiplegenomes.RAST.CDS.2650

13. acetaldehyde dehydrogenase (acetylating) (ACALD), EC 1.2.1.10
   Acetaldehyde + CoA + NAD+ <=> Acetyl-CoA + H+ + NADH  (cytosol)
   Genes: Psychrobacter_sp._S10_bc08__testmultiplegenomes.RAST.CDS.2178 or Psychrobacter_sp._S10_bc08__testmultiplegenomes.RAST.CDS.1672 or Psychrobacter_sp._S10_bc08__testmultiplegenomes.RAST.CDS.1595 or Psychrobacter_sp._S10_bc08__testmultiplegenomes.RAST.CDS.900

14. Acetyl-CoA:carbon-dioxide ligase (ADP-forming) (ACCOACL)
   Acetyl-CoA + Carboxybiotin-carboxyl-carrier protein => Holocarboxylase (biotin covalent bound to Lys residue of apoC) + Malonyl-CoA  (cytosol)
   Genes: Psychrobacter_sp._S10_bc08__testmultiplegenomes.RAST.CDS.204 and Psychrobacter_sp._S10_bc08__testmultiplegenomes.RAST.CDS.598

15. pyruvate decarboxylase (PYRDC), EC 4.1.1.1
   H+ + Pyruvate => Acetaldehyde + CO2  (cytosol)
   Genes: Psychrobacter_sp._S10_bc08__testmultiplegenomes.RAST.CDS.1941

16. L-Lactate dehydrogenase (ubiquinone) (L_LACD2), EC 1.1.2.3
   L-lactate + Ubiquinone-8 => Pyruvate + Ubiquinol-8  (cytosol)
   Genes: Psychrobacter_sp._S10_bc08__testmultiplegenomes.RAST.CDS.2321 or Psychrobacter_sp._S10_bc08__testmultiplegenomes.RAST.CDS.1469

17. L-Lactate dehydrogenase (menaquinone) (L_LACD3), EC 1.1.2.3
   L-lactate + Menaquinone 8 => Menaquinol 8 + Pyruvate  (cytosol)
   Genes: Psychrobacter_sp._S10_bc08__testmultiplegenomes.RAST.CDS.2321 or Psychrobacter_sp._S10_bc08__testmultiplegenomes.RAST.CDS.1469

18. Malic Enzyme (NADP) (ME2), EC 1.1.1.40
   L-malate + NADP+ => CO2 + NADPH + Pyruvate  (cytosol)
   Genes: Psychrobacter_sp._S10_bc08__testmultiplegenomes.RAST.CDS.2047

19. phosphoenolpyruvate carboxylase, reversible (PPCr)
   H+ + Oxaloacetate + phosphate <=> CO2 + H2O + Phosphoenolpyruvate  (cytosol)
   Genes: Psychrobacter_sp._S10_bc08__testmultiplegenomes.RAST.CDS.2257

20. D-Lactate dehydrogenase irreversible (D_LACD)
   2 Ferricytochrome c + D-lactate => 2 Ferrocytochrome C + 2 H+ + Pyruvate  (cytosol)
   Genes: Psychrobacter_sp._S10_bc08__testmultiplegenomes.RAST.CDS.1735 or Psychrobacter_sp._S10_bc08__testmultiplegenomes.RAST.CDS.1734 or Psychrobacter_sp._S10_bc08__testmultiplegenomes.RAST.CDS.1733

21. Hydroxyacylglutathione Hydrolase (GLYOX), EC 3.1.2.6
   H2O + (R)-S-lactoylglutathionate(1-) => Reduced glutathione + H+ + D-lactate  (cytosol)
   Genes: Psychrobacter_sp._S10_bc08__testmultiplegenomes.RAST.CDS.2174

22. Lactoylglutathione Lyase (LGTHL), EC 4.4.1.5
   Reduced glutathione + methylglyoxal => (R)-S-lactoylglutathionate(1-)  (cytosol)
   Genes: Psychrobacter_sp._S10_bc08__testmultiplegenomes.RAST.CDS.521 or Psychrobacter_sp._S10_bc08__testmultiplegenomes.RAST.CDS.574

23. D-lactate dehydrogenase (LDH_D2)
   D-lactate + Ubiquinone-8 => Pyruvate + Ubiquinol-8  (cytosol)
   Genes: Psychrobacter_sp._S10_bc08__testmultiplegenomes.RAST.CDS.1952 or Psychrobacter_sp._S10_bc08__testmultiplegenomes.RAST.CDS.2322

Genes: Psychrobacter_sp._S10_bc08__testmultiplegenomes.RAST.CDS.2300, Psychrobacter_sp._S10_bc08__testmultiplegenomes.RAST.CDS.2067, Psychrobacter_sp._S10_bc08__testmultiplegenomes.RAST.CDS.1955, Psychrobacter_sp._S10_bc08__testmultiplegenomes.RAST.CDS.1956, Psychrobacter_sp._S10_bc08__testmultiplegenomes.RAST.CDS.2610, Psychrobacter_sp._S10_bc08__testmultiplegenomes.RAST.CDS.1520, Psychrobacter_sp._S10_bc08__testmultiplegenomes.RAST.CDS.2178, Psychrobacter_sp._S10_bc08__testmultiplegenomes.RAST.CDS.1672, Psychrobacter_sp._S10_bc08__testmultiplegenomes.RAST.CDS.1595, Psychrobacter_sp._S10_bc08__testmultiplegenomes.RAST.CDS.900, Psychrobacter_sp._S10_bc08__testmultiplegenomes.RAST.CDS.204, Psychrobacter_sp._S10_bc08__testmultiplegenomes.RAST.CDS.598, Psychrobacter_sp._S10_bc08__testmultiplegenomes.RAST.CDS.139, Psychrobacter_sp._S10_bc08__testmultiplegenomes.RAST.CDS.138, Psychrobacter_sp._S10_bc08__testmultiplegenomes.RAST.CDS.547, Psychrobacter_sp._S10_bc08__testmultiplegenomes.RAST.CDS.2065, Psychrobacter_sp._S10_bc08__testmultiplegenomes.RAST.CDS.1735, Psychrobacter_sp._S10_bc08__testmultiplegenomes.RAST.CDS.1734, Psychrobacter_sp._S10_bc08__testmultiplegenomes.RAST.CDS.1733, Psychrobacter_sp._S10_bc08__testmultiplegenomes.RAST.CDS.2174, Psychrobacter_sp._S10_bc08__testmultiplegenomes.RAST.CDS.2297, Psychrobacter_sp._S10_bc08__testmultiplegenomes.RAST.CDS.2322, Psychrobacter_sp._S10_bc08__testmultiplegenomes.RAST.CDS.1952, Psychrobacter_sp._S10_bc08__testmultiplegenomes.RAST.CDS.521, Psychrobacter_sp._S10_bc08__testmultiplegenomes.RAST.CDS.574, Psychrobacter_sp._S10_bc08__testmultiplegenomes.RAST.CDS.2321, Psychrobacter_sp._S10_bc08__testmultiplegenomes.RAST.CDS.1469, Psychrobacter_sp._S10_bc08__testmultiplegenomes.RAST.CDS.2047, Psychrobacter_sp._S10_bc08__testmultiplegenomes.RAST.CDS.1812, Psychrobacter_sp._S10_bc08__testmultiplegenomes.RAST.CDS.2651, Psychrobacter_sp._S10_bc08__testmultiplegenomes.RAST.CDS.2650, Psychrobacter_sp._S10_bc08__testmultiplegenomes.RAST.CDS.2257, Psychrobacter_sp._S10_bc08__testmultiplegenomes.RAST.CDS.548, Psychrobacter_sp._S10_bc08__testmultiplegenomes.RAST.CDS.1941